De Novo Triacylglycerol Biosynthesis TG(20:3(8Z,11Z,14Z)/22:4(7Z,10Z,13Z,16Z)/24:0) (SMP0068023, PW069033)

Organism: Mus musculus
Category: Metabolic

Description
A triglyceride (TG, triacylglycerol, TAG, or triacylglyceride) is an ester derived from glycerol and three fatty acids. Triglycerides are the main constituents of body fat in humans and other animals, as well as vegetable fat. They are also present in the blood to enable the bidirectional transference of adipose fat and blood glucose from the liver, and are a major component of human skin oils (Wikipedia). De novo biosynthesis of triglycerides is also known as the phosphatidic acid pathway, and it is mainly associated with the liver and adipose tissue. All membrane-localized enzymes are coloured dark green in the image. First, dihydroxyacetone phosphate (or glycerone phosphate) from glycolysis is used by the cytosolic enzyme glycerol-3-phosphate dehydrogenase [NAD(+)] to synthesize sn-glycerol 3-phosphate. Second, the mitochondrial outer membrane enzyme glycerol-3-phosphate acyltransferase esterifies an acyl-group to the sn-1 position of sn-glycerol 3-phosphate to form 1-acyl-sn-glycerol 3-phosphate (lysophosphatidic acid or LPA). The next three steps are localized to the endoplasmic reticulum membrane. The enzyme 1-acyl-sn-glycerol-3-phosphate acyltransferase converts LPA into phosphatidic acid (1,2-diacyl-sn-glycerol 3-phosphate) by esterifying an acyl-group to the sn-2 position of the glycerol backbone. Next, magnesium-dependent phosphatidate phosphatase catalyzes the conversion of phosphatidic acid into diacylglycerol. Last, the enzyme diacylglycerol O-acyltransferase synthesizes triacylglycerol from diacylglycerol and a fatty acyl-CoA.

Proteins
Diacylglycerol O-acyltransferase 1 (Dgat1, Q9Z2A7); Glycerol-3-phosphate acyltransferase 1, mitochondrial (Gpam, Q61586); Phosphatidate phosphatase LPIN1 (Lpin1, Q91ZP3); 1-acyl-sn-glycerol-3-phosphate acyltransferase beta (Agpat2, Q8K3K7); Glycerol-3-phosphate dehydrogenase [NAD(+)], cytoplasmic (Gpd1, P13707)

Metabolites
Adrenoyl-CoA; Coenzyme A; DG(20:3(8Z,11Z,14Z)/22:4(7Z,10Z,13Z,16Z)/0:0); Dihomo-gamma-Linolenoyl-CoA; Dihydroxyacetone phosphate; Glycerol 3-phosphate; Hydrogen Ion; LPA(20:3(8Z,11Z,14Z)/0:0); NAD; NADH; PA(20:3(8Z,11Z,14Z)/22:4(7Z,10Z,13Z,16Z)); Phosphate; TG(20:3(8Z,11Z,14Z)/22:4(7Z,10Z,13Z,16Z)/24:0); Tetracosanoyl-CoA; Water

Reactions and transport
1. NADH + Dihydroxyacetone phosphate + Hydrogen Ion => NAD + Glycerol 3-phosphate; enzyme: Glycerol-3-phosphate dehydrogenase [NAD(+)], cytoplasmic (Gpd1)
2. Dihomo-gamma-Linolenoyl-CoA + Glycerol 3-phosphate => Coenzyme A + LPA(20:3(8Z,11Z,14Z)/0:0); enzyme: Glycerol-3-phosphate acyltransferase 1, mitochondrial (Gpam)
3. Transport: LPA(20:3(8Z,11Z,14Z)/0:0) [Mitochondrial Outer Membrane] => LPA(20:3(8Z,11Z,14Z)/0:0) [Endoplasmic Reticulum Membrane]
4. LPA(20:3(8Z,11Z,14Z)/0:0) + Adrenoyl-CoA => Coenzyme A + PA(20:3(8Z,11Z,14Z)/22:4(7Z,10Z,13Z,16Z)); enzyme: 1-acyl-sn-glycerol-3-phosphate acyltransferase beta (Agpat2)
5. Water + PA(20:3(8Z,11Z,14Z)/22:4(7Z,10Z,13Z,16Z)) => DG(20:3(8Z,11Z,14Z)/22:4(7Z,10Z,13Z,16Z)/0:0) + Phosphate; enzyme: Phosphatidate phosphatase LPIN1 (Lpin1)
6. Tetracosanoyl-CoA + DG(20:3(8Z,11Z,14Z)/22:4(7Z,10Z,13Z,16Z)/0:0) => Coenzyme A + TG(20:3(8Z,11Z,14Z)/22:4(7Z,10Z,13Z,16Z)/24:0); enzyme: Diacylglycerol O-acyltransferase 1 (Dgat1)

Linked pathways
Glycolysis via Dihydroxyacetone phosphate

References
PMID 8944226